A KEGG organism pathway
Organism: Flavivirga eckloniae (Prokaryotes > Bacteria > Bacteroidota > Flavivirga)
Projected from a reference pathway through KEGG orthologs, so not all of it need apply to this organism.

[Reactions]
* 2-Hydroxymuconate semialdehyde => 2-Hydroxymuconate. 2-Hydroxymuconate semialdehyde + NAD+ + H2O <=> 2-Hydroxymuconate + NADH + H+ (R02762, EC 1.2.1.85). Catalysed by aminomuconate-semialdehyde/2-hydroxymuconate-6-semialdehyde dehydrogenase: C1H87_06615.
* 2-Hydroxymuconate <=> gamma-Oxalocrotonate (R03966, EC 5.3.2.6). Catalysed by 4-oxalocrotonate tautomerase: C1H87_05000.
* 2-Hydroxy-5-methyl-cis,cis-muconic semialdehyde => 2-Hydroxy-5-methyl-cis,cis-muconate. 2-Hydroxy-5-methyl-cis,cis-muconic semialdehyde + NAD+ + H2O <=> 2-Hydroxy-5-methyl-cis,cis-muconate + NADH + H+ (R05353, EC 1.2.1.85). Catalysed by aminomuconate-semialdehyde/2-hydroxymuconate-6-semialdehyde dehydrogenase: C1H87_06615.
* 2-Hydroxy-5-methyl-cis,cis-muconate <=> 2-Oxo-5-methyl-cis-muconate (R05389, EC 5.3.2.6). Catalysed by 4-oxalocrotonate tautomerase: C1H87_05000.
* trans-Cinnamate => cis-3-(3-Carboxyethenyl)-3,5-cyclohexadiene-1,2-diol. trans-Cinnamate + Oxygen + NADH + H+ <=> cis-3-(3-Carboxyethenyl)-3,5-cyclohexadiene-1,2-diol + NAD+ (R06783, EC 1.14.12.19). Catalysed by 3-phenylpropionate/trans-cinnamate dioxygenase ferredoxin reductase component: C1H87_18050.
* 2-Hydroxy-6-ketononatrienedioate => 2-Hydroxy-2,4-pentadienoate. 2-Hydroxy-6-ketononatrienedioate + H2O <=> 2-Hydroxy-2,4-pentadienoate + Fumarate (R06789, EC 3.7.1.14). Catalysed by 2-hydroxy-6-oxonona-2,4-dienedioate hydrolase: C1H87_07530.
* Succinate + 2-Hydroxy-2,4-pentadienoate => 2-Hydroxy-6-oxonona-2,4-diene-1,9-dioate. 2-Hydroxy-2,4-pentadienoate + Succinate <=> 2-Hydroxy-6-oxonona-2,4-diene-1,9-dioate + H2O (R02603, EC 3.7.1.14). Catalysed by 2-hydroxy-6-oxonona-2,4-dienedioate hydrolase: C1H87_07530.
* epsilon-Caprolactone => 6-Hydroxyhexanoic acid. epsilon-Caprolactone + H2O <=> 6-Hydroxyhexanoic acid (R03751, EC 3.1.1.17, 3.1.1.83). Catalysed by gluconolactonase: C1H87_07015; epsilon-lactone hydrolase: C1H87_01110.
* 6-Hydroxyhexanoic acid => Adipate semialdehyde. 6-Hydroxyhexanoic acid + NADP+ <=> Adipate semialdehyde + NADPH + H+ (R05231, EC 1.1.1.2). Catalysed by alcohol dehydrogenase (NADP+): C1H87_10220.
* (4R,7R)-4-Isopropenyl-7-methyl-2-oxo-oxepanone => (3R)-6-Hydroxy-3-isopropenyl-heptanoate. (4R,7R)-4-Isopropenyl-7-methyl-2-oxo-oxepanone + H2O <=> (3R)-6-Hydroxy-3-isopropenyl-heptanoate (R06390, EC 3.1.1.83). Catalysed by epsilon-lactone hydrolase: C1H87_01110.
* Phenylpropanoate => cis-3-(Carboxy-ethyl)-3,5-cyclo-hexadiene-1,2-diol. Phenylpropanoate + Oxygen + NADH + H+ <=> cis-3-(Carboxy-ethyl)-3,5-cyclo-hexadiene-1,2-diol + NAD+ (R06782, EC 1.14.12.19). Catalysed by 3-phenylpropionate/trans-cinnamate dioxygenase ferredoxin reductase component: C1H87_18050.

This pathway is Degradation of aromatic compounds - Flavivirga eckloniae.
KEGG pathway fek01220
Class: Pathway map

Microorganisms are known to be capable of degrading diverse chemical substances including man-made chemicals in the environment that are mostly aromatic compounds. This diagram illustrates combination patterns of reaction modules for biodegradation of aromatic compounds, consisting of three main types of ring dihydroxylation modules, followed by meta- or ortho-cleavage modules, together with an optional preprocessing module for converting methyl group to carboxyl group on the aromatic ring.
